Butanoate metabolism in Shewanella sp. (strain MR-4)
Subsystem of Path2Models BMID000000141015, a genome-scale metabolic model of Shewanella sp. (strain MR-4). It holds 24 reactions and 42 genes.
The model assigns no subsystems; reactions are grouped by the KEGG pathway of their KEGG reaction, so a group may be only a fragment of its pathway. Arrows are two-way because the pipeline did not curate directions.

reaction | equation | compartment | EC | gene rule | PMID
MNXR54960_i: Butanoyl-CoA:oxygen 2-oxidoreductase | H(+) + crotonoyl-CoA(4-) + FADH2 ⇌ H(+) + butanoyl-CoA + FAD | intracellular | 1.3.3.6, 1.3.8.1, 1.3.8.7, 1.3.99.-, 1.3.99.2, 1.3.99.3 | Shewmr4_2146 | -
MNXR5687_i: butanal:NAD+ oxidoreductase (CoA-acylating) | H(+) + NADH(2-) + butanoyl-CoA ⇌ butanal + CoA + NAD(+) | intracellular | 1.2.1.10, 1.2.1.57 | Shewmr4_1683 | -
MNXR5472_i: R03545 | H(+) + butanal + NADPH ⇌ butan-1-ol + NADP(+) | intracellular | 1.1.1.- | - | -
MNXR15352_i: R03544 | H(+) + NADH(2-) + butanal ⇌ butan-1-ol + NAD(+) | intracellular | 1.1.1.- | - | -
MNXR2899_i: (S)-3-Hydroxybutanoyl-CoA:NAD+ oxidoreductase | H(+) + NADH(2-) + acetoacetyl-CoA(4-) ⇌ (S)-3-hydroxybutanoyl-CoA(4-) + NAD(+) | intracellular | 1.1.1.157, 1.1.1.211, 1.1.1.35 | Shewmr4_0018 or Shewmr4_1408 | -
MNXR1863_i: (S)-3-Hydroxybutanoyl-CoA hydro-lyase | H2O + crotonoyl-CoA(4-) ⇌ (S)-3-hydroxybutanoyl-CoA(4-) | intracellular | 4.2.1.-, 4.2.1.116, 4.2.1.17, 4.2.1.55 | Shewmr4_0018 or Shewmr4_1408 or MetaCyc_GI2N_2708_MONOMER | -
MNXR6494_i: (S)-3-Hydroxybutanoyl-CoA 3-epimerase | (R)-3-hydroxybutanoyl-CoA(4-) ⇌ (S)-3-hydroxybutanoyl-CoA(4-) | intracellular | 5.1.2.3 | Shewmr4_0018 or Shewmr4_1408 | -
MNXR5688_i: (S)-3-Hydroxybutanoyl-CoA:NADP+ oxidoreductase | H(+) + acetoacetyl-CoA(4-) + NADPH ⇌ (S)-3-hydroxybutanoyl-CoA(4-) + NADP(+) | intracellular | 1.1.1.157, 1.1.1.35 | Shewmr4_0018 or Shewmr4_1408 | -
MNXR4910_i: Succinate-semialdehyde:NADP+ oxidoreductase | 2 H(+) + succinate(2-) + NADPH ⇌ 4-oxobutanoate + H2O + NADP(+) | intracellular | 1.2.1.16, 1.2.1.79 | Shewmr4_2913 or MetaCyc_GI2N_3031_MONOMER | -
MNXR6304_i: butanal:NADP+ oxidoreductase (CoA-acylating) | H(+) + butanoyl-CoA + NADPH ⇌ butanal + CoA + NADP(+) | intracellular | 1.2.1.10, 1.2.1.57 | - | -
MNXR4909_i: Succinate-semialdehyde:NAD+ oxidoreductase | 2 H(+) + NADH(2-) + succinate(2-) ⇌ 4-oxobutanoate + H2O + NAD(+) | intracellular | 1.2.1.16, 1.2.1.24 | Shewmr4_2913 | -
MNXR410_i: Butanoyl-CoA:(acceptor) 2,3-oxidoreductase | H(+) + NADH(2-) + crotonoyl-CoA(4-) ⇌ butanoyl-CoA + NAD(+) | intracellular | 1.3.1.44, 1.3.8.1, 1.3.99.2 | Shewmr4_2146 | -
MNXR980_i: Butanoyl-CoA:acetate CoA-transferase | acetyl-CoA(4-) + butyrate ⇌ butanoyl-CoA + acetate | intracellular | 2.8.3.8 | MetaCyc_GI2N_2432_MONOMER or MetaCyc_GI2N_3418_MONOMER | -
MNXR30569_i: 4-aminobutanoate:2-oxoglutarate aminotransferase | 4-oxobutanoate + L-glutamate ⇌ 4-aminobutanoate + 2-oxoglutarate | intracellular | 2.6.1.19 | Shewmr4_2912 or MetaCyc_GI2N_3030_MONOMER | -
MNXR31600_i: L-glutamate 1-carboxy-lyase (4-aminobutanoate-forming) | H(+) + L-glutamate ⇌ CO(2) + 4-aminobutanoate | intracellular | 4.1.1.15, 4.1.1.19 | Shewmr4_2520 | -
MNXR22781_i: 4-aminobutyrate transaminase (pyruvate dependent) | 4-oxobutanoate + L-alanine zwitterion ⇌ 4-aminobutanoate + pyruvate | intracellular | 2.6.1.-, 2.6.1.96 | Shewmr4_2912 | -
MNXR392_i: pyruvate:pyruvate acetaldehydetransferase (decarboxylating) | H(+) + 2 pyruvate ⇌ CO(2) + 2-acetyllactate | intracellular | 2.2.1.6, 4.1.3.18 | Shewmr4_0362 or Shewmr4_0363 or Shewmr4_1749 or Shewmr4_1750 or MetaCyc_GI2N_381_MONOMER or MetaCyc_GI2N_382_MONOMER or MetaCyc_GI2N_1834_MONOMER or MetaCyc_GI2N_1835_MONOMER | -
MNXR56605_i: pyruvate:ferredoxin 2-oxidoreductase (CoA-acetylating) | H(+) + CO(2) + reduced ferredoxin + acetyl-CoA(4-) ⇌ CoA + oxidized ferredoxin + pyruvate | intracellular | 1.2.7.-, 1.2.7.1 | Shewmr4_0428 or Shewmr4_0429 or Shewmr4_0430 or Shewmr4_1494 | -
MNXR4175_i: Acetyl-CoA:formate C-acetyltransferase | CoA + pyruvate ⇌ acetyl-CoA(4-) + formate | intracellular | 1.97.1.4, 2.3.1.54 | Shewmr4_1494 or Shewmr4_0428 or Shewmr4_0429 or Shewmr4_0430 or MetaCyc_GI2N_1563_MONOMER | -
MNXR341_i: Acetyl-CoA:acetyl-CoA C-acetyltransferase | CoA + acetoacetyl-CoA(4-) ⇌ 2 acetyl-CoA(4-) | intracellular | 2.3.1.16, 2.3.1.9 | Shewmr4_2597 | -
MNXR2984_i: (S)-3-hydroxy-3-methylglutaryl-CoA acetoacetate-lyase (acetyl-CoA-forming) | acetoacetate + acetyl-CoA(4-) ⇌ (3S)-3-hydroxy-3-methylglutaryl-CoA(5-) | intracellular | 4.1.3.4 | Shewmr4_2326 or MetaCyc_GI2N_2430_MONOMER | -
MNXR3946_i: succinyl-CoA:acetoacetate CoA-transferase | acetoacetate + succinyl-CoA(5-) ⇌ acetoacetyl-CoA(4-) + succinate(2-) | intracellular | 2.8.3.5 | Shewmr4_2327 or Shewmr4_2328 or Shewmr4_3291 or Shewmr4_3292 | -
MNXR35686_i: Succinate:ubiquinone oxidoreductase | succinate(2-) + Ubiquinone ⇌ Ubiquinol + fumarate(2-) | intracellular | 1.3.5.1 | Shewmr4_0402 or Shewmr4_0403 or Shewmr4_0404 or Shewmr4_0405 or Shewmr4_0808 or Shewmr4_1631 or Shewmr4_1632 or Shewmr4_1633 or Shewmr4_1634 | -
MNXR154_i: (3R)-3-Hydroxybutanoyl-CoA hydro-lyase | H2O + crotonoyl-CoA(4-) ⇌ (R)-3-hydroxybutanoyl-CoA(4-) | intracellular | 1.1.1.36, 4.2.1.55 | MetaCyc_GI2N_2709_MONOMER | -

Genes: Shewmr4_2146, Shewmr4_0018, Shewmr4_1408, MetaCyc_GI2N_2708_MONOMER, Shewmr4_2597, Shewmr4_2326, MetaCyc_GI2N_2430_MONOMER, Shewmr4_2327, Shewmr4_2328, Shewmr4_3291, Shewmr4_3292, Shewmr4_2913, MetaCyc_GI2N_3031_MONOMER, Shewmr4_2912, MetaCyc_GI2N_3030_MONOMER, Shewmr4_2520, Shewmr4_0362, Shewmr4_0363, Shewmr4_1749, Shewmr4_1750, MetaCyc_GI2N_381_MONOMER, MetaCyc_GI2N_382_MONOMER, MetaCyc_GI2N_1834_MONOMER, MetaCyc_GI2N_1835_MONOMER, Shewmr4_1494, Shewmr4_0428, Shewmr4_0429, Shewmr4_0430, MetaCyc_GI2N_1563_MONOMER, Shewmr4_1683, Shewmr4_0402, Shewmr4_0403, Shewmr4_0404, Shewmr4_0405, Shewmr4_0808, Shewmr4_1631, Shewmr4_1632, Shewmr4_1633, Shewmr4_1634, MetaCyc_GI2N_2709_MONOMER, MetaCyc_GI2N_2432_MONOMER, MetaCyc_GI2N_3418_MONOMER